A KEGG organism pathway
Organism: Listeria monocytogenes La111 (serotype 1/2a) (Prokaryotes > Bacteria > Bacilli > Listeria)
Genes are placed on KEGG's reference pathway by orthology. The organism may not use every step.

[Interactions and regulation (reference wiring, genes placed by orthology)]
* BN418_0054 [agrA] induces expression of BN418_0054 [agrA] and BN418_0050 [agrB].
* BN418_1524 [luxS] is linked to R-THMF (relation type not given).

[Genes]
* BN418_0216: Phospholipase C [K01114; EC 3.1.4.3]
* BN418_2790: Glutamate decarboxylase beta [K01580; EC 4.1.1.15]
* BN418_2881: Probable glutamate decarboxylase gamma [K01580; EC 4.1.1.15]
* BN418_0617: 6-diphosphate aldolase [K01635; EC 4.1.2.40]
* BN418_1924: Anthranilate synthase component 1 [K01657; EC 4.1.3.27]
* BN418_1923: Anthranilate synthase component II [K01658; EC 4.1.3.27]
* BN418_0144: peptide/nickel transport system permease protein [K02033]
* BN418_0145: peptide/nickel transport system permease protein [K02034]
* BN418_0143: peptide/nickel transport system substrate-binding protein [K02035]
* BN418_0674: Protein translocase subunit SecA 2 [K03070; EC 7.4.2.8]
* BN418_2970: Protein translocase subunit SecA 1 [K03070; EC 7.4.2.8]
* BN418_0272: preprotein translocase subunit SecE [K03073]
* BN418_2902: preprotein translocase subunit SecG [K03075]
* BN418_3093: preprotein translocase subunit SecY [K03076]
* BN418_2165: Signal recognition particle protein [K03106; EC 3.6.5.4]
* BN418_2167: fused signal recognition particle receptor [K03110]
* BN418_1791: preprotein translocase subunit YajC [K03210]
* BN418_1623: Membrane protein insertase YidC 2 [K03217]
* BN418_1531: host factor-I protein [K03666]
* BN418_1524: S-ribosylhomocysteine lyase [K07173; EC 4.4.1.21]
* BN418_3161: two-component system, OmpR family, KDP operon response regulator KdpE [K07667]
* BN418_2975: two-component system, NarL family, response regulator DegU [K07692]
* BN418_0054: two-component system, LytTR family, response regulator AgrA [K07707]
* BN418_0050: Putative AgrB-like protein [K07813]
* BN418_1424: bacterial/archaeal transporter family-2 protein [K09936]
* BN418_2642: oligopeptide transport system ATP-binding protein [K10823]
* BN418_0212: thiol-activated cytolysin [K11031]
* BN418_1789: SecD/SecF fusion protein [K12257]
* BN418_2646: oligopeptide transport system substrate-binding protein [K15580]
* BN418_2645: oligopeptide transport system permease protein [K15581]
* BN418_2644: oligopeptide transport system permease protein [K15582]
* BN418_2643: oligopeptide transport system ATP-binding protein [K15583]
* BN418_2789: Glutamate/gamma-aminobutyrate antiporter [K20265]

The pathway described above: Quorum sensing - Listeria monocytogenes La111 (serotype 1/2a)
KEGG pathway lmoe02024
Class: Cellular Processes > Cellular community - prokaryotes
